# Metabolic pathways - Alosa sapidissima (American shad) (part 3 of 13)
KEGG pathway asad01100
Organism: Alosa sapidissima (American shad) (Eukaryotes > Animals > Fishes > other Teleostei)
Derived from the reference map by orthology, which does not show that the pathway is active here.

Deoxyribonucleotide biosynthesis, ADP/GDP/CDP/UDP => dATP/dGTP/dCTP/dUTP (module M00053, complete in this genome)
(2) dADP <=> dATP. ATP + dADP <=> ADP + dATP (R01137, EC 2.7.4.6). Catalysed by nucleoside-diphosphate kinase: nme2a (121700091), nme4 (121704666), 121705386, nme3 (121706072), nme6 (121711999), nme7 (121724849); adenylate/nucleoside-diphosphate kinase: ak9 (121711211).
(3) New starting compound: GDP <=> dGDP. dGDP + Thioredoxin disulfide + H2O <=> GDP + Thioredoxin (R02019, EC 1.17.4.1). Catalysed by ribonucleoside-diphosphate reductase subunit M1: rrm1; ribonucleoside-diphosphate reductase subunit M2: rrm2b, 121711409.
(4) dGDP <=> dGTP. ATP + dGDP <=> ADP + dGTP (R01857, EC 2.7.4.6). Catalysed by nucleoside-diphosphate kinase: nme2a, nme4, 121705386, nme3, nme6, nme7; adenylate/nucleoside-diphosphate kinase: ak9.
(5) New starting compound: CDP <=> dCDP. dCDP + Thioredoxin disulfide + H2O <=> Thioredoxin + CDP (R02024, EC 1.17.4.1). Catalysed by ribonucleoside-diphosphate reductase subunit M1: rrm1; ribonucleoside-diphosphate reductase subunit M2: rrm2b, 121711409.
(6) dCDP <=> dCTP. ATP + dCDP <=> ADP + dCTP (R02326, EC 2.7.4.6). Catalysed by nucleoside-diphosphate kinase: nme2a, nme4, 121705386, nme3, nme6, nme7; adenylate/nucleoside-diphosphate kinase: ak9.
(7) New starting compound: UDP <=> dUDP. dUDP + Thioredoxin disulfide + H2O <=> Thioredoxin + UDP (R02018, EC 1.17.4.1). Catalysed by ribonucleoside-diphosphate reductase subunit M1: rrm1; ribonucleoside-diphosphate reductase subunit M2: rrm2b, 121711409.
(8) dUDP <=> dUTP. ATP + dUDP <=> ADP + dUTP (R02331, EC 2.7.4.6). Catalysed by nucleoside-diphosphate kinase: nme2a, nme4, 121705386, nme3, nme6, nme7; adenylate/nucleoside-diphosphate kinase: ak9.

Heparan sulfate degradation (module M00078, complete in this genome)
(1) Heparan sulfate <=> (GlcA)2 (GlcN)1 (GlcNAc)1 (LIdoA)1 (S)4. Heparan sulfate + H2O <=> Heparan sulfate + G13034 (R07811, EC 3.2.1.166, 3.2.1.-). Catalysed by heparanase: hpse (121680032); heparanase 2: hpse2 (121685135).
(2) (GlcA)2 (GlcN)1 (GlcNAc)1 (LIdoA)1 (S)4 <=> (GlcA)2 (GlcN)1 (GlcNAc)1 (LIdoA)1 (S)3. G13034 + H2O <=> G13035 + Sulfate (R07812, EC 3.1.6.13). Catalysed by iduronate 2-sulfatase: ids (121694408).
(3) (GlcA)2 (GlcN)1 (GlcNAc)1 (LIdoA)1 (S)3 <=> (GlcA)2 (GlcN)1 (GlcNAc)1 (S)3. G13035 + H2O <=> G13036 + L-Iduronic acid (R07813, EC 3.2.1.76). Catalysed by L-iduronidase: idua (121715401).
(4) (GlcA)2 (GlcN)1 (GlcNAc)1 (S)3 <=> (GlcA)2 (GlcN)1 (GlcNAc)1 (S)2. G13036 + H2O <=> G13037 + Sulfate (R07814, EC 3.10.1.1). Catalysed by N-sulfoglucosamine sulfohydrolase: sgsh (121717957).
(5) (GlcA)2 (GlcN)1 (GlcNAc)1 (S)2 <=> (GlcA)2 (GlcNAc)2 (S)2. Acetyl-CoA + G13037 <=> CoA + G13038 (R07815, EC 2.3.1.78). Catalysed by heparan-alpha-glucosaminide N-acetyltransferase: si:dkey-192p21.6 (121685320), hgsnat (121711269).
(6) (GlcA)2 (GlcNAc)2 (S)2 <=> (GlcA)2 (GlcNAc)1 (S)2. G13038 + H2O <=> G13039 + N-Acetyl-D-glucosamine (R07816, EC 3.2.1.50). Catalysed by alpha-N-acetylglucosaminidase: naglu (121699853).
(7) (GlcA)2 (GlcNAc)1 (S)2 <=> (GlcA)2 (GlcNAc)1 (S)1. Reaction R07817. No gene is listed for this step.
(8) (GlcA)2 (GlcNAc)1 (S)1 <=> (GlcA)1 (GlcNAc)1 (S)1. G13040 + H2O <=> G09660 + D-Glucuronate (R07818, EC 3.2.1.31). Catalysed by beta-glucuronidase: gusb.
(9) (GlcA)1 (GlcNAc)1 (S)1 <=> (GlcA)1 (GlcNAc)1. G09660 + H2O <=> G02632 + Sulfate (R07819, EC 3.1.6.14). Catalysed by N-acetylglucosamine-6-sulfatase: gnsb (121679772), gnsa (121697091).

beta-Oxidation, peroxisome, VLCFA (module M00861, complete in this genome)
(1) (6Z,9Z,12Z,15Z,18Z,21Z)-Tetracosahexaenoyl-CoA => (2E,6Z,9Z,12Z,15Z,18Z,21Z)-Tetracosaheptaenoyl-CoA. (6Z,9Z,12Z,15Z,18Z,21Z)-Tetracosahexaenoyl-CoA + Oxygen <=> (2E,6Z,9Z,12Z,15Z,18Z,21Z)-Tetracosaheptaenoyl-CoA + Hydrogen peroxide (R07934, EC 1.3.3.6). Catalysed by acyl-CoA oxidase: acox3, acox1.
(2) (2E,6Z,9Z,12Z,15Z,18Z,21Z)-Tetracosaheptaenoyl-CoA => (3R,6Z,9Z,12Z,15Z,18Z,21Z)-3-Hydroxytetracosahexaenoyl-CoA. (3R,6Z,9Z,12Z,15Z,18Z,21Z)-3-Hydroxytetracosahexaenoyl-CoA <=> (2E,6Z,9Z,12Z,15Z,18Z,21Z)-Tetracosaheptaenoyl-CoA + H2O (R07935, EC 4.2.1.119). Catalysed by (3R)-3-hydroxyacyl-CoA dehydrogenase / 3a,7a,12a-trihydroxy-5b-cholest-24-enoyl-CoA hydratase / enoyl-CoA hydratase 2: hsd17b4 (121716010).
(3) (3R,6Z,9Z,12Z,15Z,18Z,21Z)-3-Hydroxytetracosahexaenoyl-CoA => (6Z,9Z,12Z,15Z,18Z,21Z)-3-Oxotetracosahexaenoyl-CoA. (3R,6Z,9Z,12Z,15Z,18Z,21Z)-3-Hydroxytetracosahexaenoyl-CoA + NAD+ <=> (6Z,9Z,12Z,15Z,18Z,21Z)-3-Oxotetracosahexaenoyl-CoA + NADH + H+ (R07936, EC 1.1.1.-). Catalysed by (3R)-3-hydroxyacyl-CoA dehydrogenase / 3a,7a,12a-trihydroxy-5b-cholest-24-enoyl-CoA hydratase / enoyl-CoA hydratase 2: hsd17b4.
(4) (6Z,9Z,12Z,15Z,18Z,21Z)-3-Oxotetracosahexaenoyl-CoA => (4Z,7Z,10Z,13Z,16Z,19Z)-Docosahexaenoyl-CoA. (4Z,7Z,10Z,13Z,16Z,19Z)-Docosahexaenoyl-CoA + Acetyl-CoA <=> CoA + (6Z,9Z,12Z,15Z,18Z,21Z)-3-Oxotetracosahexaenoyl-CoA (R07937, EC 2.3.1.16, 2.3.1.176). Catalysed by acetyl-CoA acyltransferase 1: acaa1; sterol carrier protein 2: scp2a (121678482).
(5) New starting compound: (6Z,9Z,12Z,15Z,18Z)-Tetracosapentaenoyl-CoA => (2E,6Z,9Z,12Z,15Z,18Z)-Tetracosahexaenoyl-CoA. (6Z,9Z,12Z,15Z,18Z)-Tetracosapentaenoyl-CoA + Oxygen <=> (2E,6Z,9Z,12Z,15Z,18Z)-Tetracosahexaenoyl-CoA + Hydrogen peroxide (R07950, EC 1.3.3.6). Catalysed by acyl-CoA oxidase: acox3, acox1.
(6) (2E,6Z,9Z,12Z,15Z,18Z)-Tetracosahexaenoyl-CoA => (3R,6Z,9Z,12Z,15Z,18Z)-3-Hydroxytetracosapentaenoyl-CoA. (3R,6Z,9Z,12Z,15Z,18Z)-3-Hydroxytetracosapentaenoyl-CoA <=> (2E,6Z,9Z,12Z,15Z,18Z)-Tetracosahexaenoyl-CoA + H2O (R07951, EC 4.2.1.119). Catalysed by (3R)-3-hydroxyacyl-CoA dehydrogenase / 3a,7a,12a-trihydroxy-5b-cholest-24-enoyl-CoA hydratase / enoyl-CoA hydratase 2: hsd17b4.
(7) (3R,6Z,9Z,12Z,15Z,18Z)-3-Hydroxytetracosapentaenoyl-CoA => (6Z,9Z,12Z,15Z,18Z)-3-Oxotetracosapentaenoyl-CoA. (3R,6Z,9Z,12Z,15Z,18Z)-3-Hydroxytetracosapentaenoyl-CoA + NAD+ <=> (6Z,9Z,12Z,15Z,18Z)-3-Oxotetracosapentaenoyl-CoA + NADH + H+ (R07952, EC 1.1.1.-). Catalysed by (3R)-3-hydroxyacyl-CoA dehydrogenase / 3a,7a,12a-trihydroxy-5b-cholest-24-enoyl-CoA hydratase / enoyl-CoA hydratase 2: hsd17b4.
(8) (6Z,9Z,12Z,15Z,18Z)-3-Oxotetracosapentaenoyl-CoA => (4Z,7Z,10Z,13Z,16Z)-Docosapentaenoyl-CoA. (4Z,7Z,10Z,13Z,16Z)-Docosapentaenoyl-CoA + Acetyl-CoA <=> CoA + (6Z,9Z,12Z,15Z,18Z)-3-Oxotetracosapentaenoyl-CoA (R07953, EC 2.3.1.16, 2.3.1.176). Catalysed by acetyl-CoA acyltransferase 1: acaa1; sterol carrier protein 2: scp2a.

Heme biosynthesis, animals and fungi, glycine => heme (module M00868, complete in this genome)
(1) Glycine <=> 5-Aminolevulinate. Succinyl-CoA + Glycine <=> 5-Aminolevulinate + CoA + CO2 (R00830, EC 2.3.1.37). Catalysed by 5-aminolevulinate synthase: alas1 (121706883), alas2 (121713231).
(2) 5-Aminolevulinate <=> Porphobilinogen. 2 5-Aminolevulinate <=> Porphobilinogen + 2 H2O (R00036, EC 4.2.1.24). Catalysed by porphobilinogen synthase: alad (121680377).
(3) Porphobilinogen <=> Hydroxymethylbilane. 4 Porphobilinogen + H2O <=> Hydroxymethylbilane + 4 Ammonia (R00084, EC 2.5.1.61). Catalysed by hydroxymethylbilane synthase: hmbsa (121709610).
(4) Hydroxymethylbilane <=> Uroporphyrinogen III. Hydroxymethylbilane <=> Uroporphyrinogen III + H2O (R03165, EC 4.2.1.75). Catalysed by uroporphyrinogen-III synthase: uros (121699751).
(5) Uroporphyrinogen III <=> Coproporphyrinogen III. Uroporphyrinogen III <=> Coproporphyrinogen III + 4 CO2 (R03197, EC 4.1.1.37). Catalysed by uroporphyrinogen decarboxylase: urod (121711649).
(6) Coproporphyrinogen III <=> Protoporphyrinogen IX. Coproporphyrinogen III + Oxygen <=> Protoporphyrinogen IX + 2 CO2 + 2 H2O (R03220, EC 1.3.3.3). Catalysed by coproporphyrinogen III oxidase: cpox (121677799).
(7) Protoporphyrinogen IX <=> Protoporphyrin. Protoporphyrinogen IX + 3 Oxygen <=> Protoporphyrin + 3 Hydrogen peroxide (R03222, EC 1.3.3.4). Catalysed by protoporphyrinogen/coproporphyrinogen III oxidase: ppox (121720763).
(8) Protoporphyrin <=> Heme. Protoporphyrin + Fe2+ <=> Heme + 2 H+ (R00310, EC 4.98.1.1). Catalysed by protoporphyrin/coproporphyrin ferrochelatase: fech (121679694).

Tryptophan metabolism, tryptophan => kynurenine => 2-aminomuconate (module M00038, complete in this genome)
(1) L-Tryptophan <=> L-Formylkynurenine. L-Tryptophan + Oxygen <=> L-Formylkynurenine (R00678, EC 1.13.11.11, 1.13.11.52). Catalysed by tryptophan 2,3-dioxygenase: tdo2a (121682027), tdo2b (121698086), 121700682, 121700684; indoleamine 2,3-dioxygenase: 121681014, ido1 (121714765).
(2) L-Formylkynurenine <=> L-Kynurenine. L-Formylkynurenine + H2O <=> Formate + L-Kynurenine (R01959, EC 3.5.1.9). Catalysed by arylformamidase: afmid (121677460).
(3) L-Kynurenine <=> 3-Hydroxy-L-kynurenine. L-Kynurenine + Oxygen + NADPH + H+ <=> 3-Hydroxy-L-kynurenine + NADP+ + H2O (R01960, EC 1.14.13.9). Catalysed by kynurenine 3-monooxygenase: 121685554.
(4) 3-Hydroxy-L-kynurenine <=> 3-Hydroxyanthranilate. 3-Hydroxy-L-kynurenine + H2O <=> 3-Hydroxyanthranilate + L-Alanine (R02668, EC 3.7.1.3). Catalysed by kynureninase: kynu (121698763).
(5) 3-Hydroxyanthranilate <=> 2-Amino-3-carboxymuconate semialdehyde. 3-Hydroxyanthranilate + Oxygen <=> 2-Amino-3-carboxymuconate semialdehyde (R02665, EC 1.13.11.6). Catalysed by 3-hydroxyanthranilate 3,4-dioxygenase: haao (121684782).
(6) 2-Amino-3-carboxymuconate semialdehyde <=> 2-Aminomuconate semialdehyde. 2-Amino-3-carboxymuconate semialdehyde <=> 2-Aminomuconate semialdehyde + CO2 (R04323, EC 4.1.1.45). Catalysed by aminocarboxymuconate-semialdehyde decarboxylase: acmsd (121704048).
(7) 2-Aminomuconate semialdehyde <=> 2-Aminomuconate. 2-Aminomuconate semialdehyde + NAD+ + H2O <=> 2-Aminomuconate + H+ + NADH (R03889, EC 1.2.1.32). Catalysed by aminomuconate-semialdehyde dehydrogenase: aldh8a1 (121711692).

C5 isoprenoid biosynthesis, mevalonate pathway (module M00095, complete in this genome)
(1) Acetyl-CoA <=> Acetoacetyl-CoA. Reaction R00238 (acat1, acat2, acaa2, hadhb, acaa1), as in step 28 of module M00087.
(2) Acetoacetyl-CoA + Acetyl-CoA <=> (S)-3-Hydroxy-3-methylglutaryl-CoA. (S)-3-Hydroxy-3-methylglutaryl-CoA + CoA <=> Acetyl-CoA + H2O + Acetoacetyl-CoA (R01978, EC 2.3.3.10). Catalysed by hydroxymethylglutaryl-CoA synthase: hmgcs1 (121679738).
(3) (S)-3-Hydroxy-3-methylglutaryl-CoA <=> (R)-Mevalonate. (R)-Mevalonate + CoA + 2 NADP+ <=> (S)-3-Hydroxy-3-methylglutaryl-CoA + 2 NADPH + 2 H+ (R02082, EC 1.1.1.34). Catalysed by hydroxymethylglutaryl-CoA reductase (NADPH): hmgcra (121689611).
(4) (R)-Mevalonate <=> (R)-5-Phosphomevalonate. ATP + (R)-Mevalonate <=> ADP + (R)-5-Phosphomevalonate (R02245, EC 2.7.1.36). Catalysed by mevalonate kinase: mvk (121715731).
(5) (R)-5-Phosphomevalonate <=> (R)-5-Diphosphomevalonate. ATP + (R)-5-Phosphomevalonate <=> ADP + (R)-5-Diphosphomevalonate (R03245, EC 2.7.4.2). Catalysed by phosphomevalonate kinase: pmvk (121719993).
(6) (R)-5-Diphosphomevalonate <=> Isopentenyl diphosphate. ATP + (R)-5-Diphosphomevalonate <=> ADP + Orthophosphate + Isopentenyl diphosphate + CO2 (R01121, EC 4.1.1.33). Catalysed by diphosphomevalonate decarboxylase: mvda (121681895).
(7) Isopentenyl diphosphate <=> Dimethylallyl diphosphate (R01123, EC 5.3.3.2). Catalysed by isopentenyl-diphosphate Delta-isomerase: idi1 (121688171).

Purine degradation, xanthine => urea (module M00546, complete in this genome)
(1) Xanthine <=> Urate. Reaction R02103 (xdh), as in step 7 of module M00958. Alternatively: Reaction R02107 (xdh), as in step 7 of module M00958.
(2) Urate <=> 5-Hydroxyisourate. Urate + Oxygen + H2O <=> 5-Hydroxyisourate + Hydrogen peroxide (R02106, EC 1.7.3.3). Catalysed by urate oxidase: uox (121677865).
(3) 5-Hydroxyisourate <=> 5-Hydroxy-2-oxo-4-ureido-2,5-dihydro-1H-imidazole-5-carboxylate. 5-Hydroxyisourate + H2O <=> 5-Hydroxy-2-oxo-4-ureido-2,5-dihydro-1H-imidazole-5-carboxylate (R06601, EC 3.5.2.17). Catalysed by 5-hydroxyisourate hydrolase: uraha (121681990), urahb (121724319).
(4) 5-Hydroxy-2-oxo-4-ureido-2,5-dihydro-1H-imidazole-5-carboxylate <=> (S)-Allantoin. 5-Hydroxy-2-oxo-4-ureido-2,5-dihydro-1H-imidazole-5-carboxylate <=> (S)-Allantoin + CO2 (R06604, EC 4.1.1.97). Catalysed by 2-oxo-4-hydroxy-4-carboxy-5-ureidoimidazoline decarboxylase: urad (121688867).
(5) (S)-Allantoin <=> Allantoate. (S)-Allantoin + H2O <=> Allantoate (R02425, EC 3.5.2.5). Catalysed by allantoinase: zgc:103559 (121678466).
(6) Allantoate <=> Urea. Allantoate + H2O <=> (S)-Ureidoglycolate + Urea (R02422, EC 3.5.3.4). Catalysed by allantoicase: allc (121711615).

NAD biosynthesis, tryptophan => quinolinate => NAD (module M00912, complete in this genome)
(1) L-Tryptophan <=> L-Formylkynurenine. Reaction R00678 (tdo2a, tdo2b, 121700682, 121700684, 121681014, ido1), as in step 1 of module M00038.
(2) L-Formylkynurenine <=> L-Kynurenine. Reaction R01959 (afmid), as in step 2 of module M00038.
(3) L-Kynurenine <=> 3-Hydroxy-L-kynurenine. Reaction R01960 (121685554), as in step 3 of module M00038.
(4) 3-Hydroxy-L-kynurenine <=> 3-Hydroxyanthranilate. Reaction R02668 (kynu), as in step 4 of module M00038.
(5) 3-Hydroxyanthranilate <=> 2-Amino-3-carboxymuconate semialdehyde. Reaction R02665 (haao), as in step 5 of module M00038.
(6) 2-Amino-3-carboxymuconate semialdehyde <=> Quinolinate. Quinolinate + H2O <=> 2-Amino-3-carboxymuconate semialdehyde (R04293). Non-enzymatic.
(7) Quinolinate <=> Nicotinate D-ribonucleotide. Reaction R03348. No gene is listed for this step.
(8) Nicotinate D-ribonucleotide <=> Deamino-NAD+. ATP + Nicotinate D-ribonucleotide <=> Diphosphate + Deamino-NAD+ (R03005, EC 2.7.7.1, 2.7.7.18). Catalysed by nicotinamide mononucleotide adenylyltransferase: nmnat2 (121718831).
(9) Deamino-NAD+ <=> NAD+. ATP + Deamino-NAD+ + L-Glutamine + H2O <=> AMP + Diphosphate + NAD+ + L-Glutamate (R00257, EC 6.3.5.1). Catalysed by NAD+ synthase (glutamine-hydrolysing): nadsyn1 (121720455).

Steroid hormone biosynthesis, cholesterol => pregnenolone => progesterone (module M00107, complete in this genome)
(1) Cholesterol <=> 20alpha-Hydroxycholesterol. Cholesterol + Oxygen + 2 H+ + 2 Reduced adrenal ferredoxin <=> 20alpha-Hydroxycholesterol + H2O + 2 Oxidized adrenal ferredoxin (R01454, EC 1.14.15.6). Catalysed by cholesterol monooxygenase (side-chain-cleaving): 121723983.
(2) 20alpha-Hydroxycholesterol <=> 20alpha,22beta-Dihydroxycholesterol. 20alpha-Hydroxycholesterol + Oxygen + 2 Reduced adrenal ferredoxin + 2 H+ <=> 20alpha,22beta-Dihydroxycholesterol + H2O + 2 Oxidized adrenal ferredoxin (R04854, EC 1.14.15.6). Catalysed by cholesterol monooxygenase (side-chain-cleaving): 121723983.
(3) From the substrate of step 1: Cholesterol <=> 22(R)-Hydroxycholesterol. Cholesterol + Oxygen + 2 Reduced adrenal ferredoxin + 2 H+ <=> 22(R)-Hydroxycholesterol + H2O + 2 Oxidized adrenal ferredoxin (R02723, EC 1.14.15.6). Catalysed by cholesterol monooxygenase (side-chain-cleaving): 121723983.
(4) 22(R)-Hydroxycholesterol <=> 20alpha,22beta-Dihydroxycholesterol. 22(R)-Hydroxycholesterol + Oxygen + 2 Reduced adrenal ferredoxin + 2 H+ <=> 20alpha,22beta-Dihydroxycholesterol + H2O + 2 Oxidized adrenal ferredoxin (R04855, EC 1.14.15.6). Catalysed by cholesterol monooxygenase (side-chain-cleaving): 121723983.
(5) 20alpha,22beta-Dihydroxycholesterol <=> Pregnenolone. 20alpha,22beta-Dihydroxycholesterol + Oxygen + 2 Reduced adrenal ferredoxin + 2 H+ <=> 4-Methylpentanal + Pregnenolone + 2 H2O + 2 Oxidized adrenal ferredoxin (R03933, EC 1.14.15.6). Catalysed by cholesterol monooxygenase (side-chain-cleaving): 121723983.
(6) Pregnenolone <=> Progesterone. Pregnenolone + NAD+ <=> Progesterone + NADH + H+ (R02216, EC 1.1.1.145, 5.3.3.1). Catalysed by 3beta-hydroxy-Delta5-steroid dehydrogenase / steroid Delta-isomerase: hsd3b1 (121700058).

C19/C18-Steroid hormone biosynthesis, pregnenolone => androstenedione => estrone (module M00110, complete in this genome)
(1) Pregnenolone <=> 17alpha-Hydroxypregnenolone. Pregnenolone + [Reduced NADPH---hemoprotein reductase] + Oxygen <=> 17alpha-Hydroxypregnenolone + [Oxidized NADPH---hemoprotein reductase] + H2O (R03783, EC 1.14.14.19). Catalysed by steroid 17alpha-monooxygenase / 17alpha-hydroxyprogesterone deacetylase: cyp17a1 (121684920), 121690350.
(2) 17alpha-Hydroxypregnenolone <=> Dehydroepiandrosterone. 17alpha-Hydroxypregnenolone + [Reduced NADPH---hemoprotein reductase] + Oxygen <=> Dehydroepiandrosterone + Acetate + [Oxidized NADPH---hemoprotein reductase] + H2O (R08517, EC 1.14.14.32). Catalysed by steroid 17alpha-monooxygenase / 17alpha-hydroxyprogesterone deacetylase: cyp17a1, 121690350.
(3) Dehydroepiandrosterone <=> Androstenedione. Dehydroepiandrosterone + NAD+ <=> Androstenedione + NADH + H+ (R01837, EC 1.1.1.145, 5.3.3.1). Catalysed by 3beta-hydroxy-Delta5-steroid dehydrogenase / steroid Delta-isomerase: hsd3b1.
(4) Androstenedione <=> 19-Hydroxyandrost-4-ene-3,17-dione. Androstenedione + [Reduced NADPH---hemoprotein reductase] + Oxygen <=> 19-Hydroxyandrost-4-ene-3,17-dione + [Oxidized NADPH---hemoprotein reductase] + H2O (R01840, EC 1.14.14.14). Catalysed by aromatase: cyp19a1a (121682511).
(5) 19-Hydroxyandrost-4-ene-3,17-dione <=> 19-Oxoandrost-4-ene-3,17-dione. 19-Hydroxyandrost-4-ene-3,17-dione + [Reduced NADPH---hemoprotein reductase] + Oxygen <=> 19-Oxoandrost-4-ene-3,17-dione + [Oxidized NADPH---hemoprotein reductase] + 2 H2O (R04759, EC 1.14.14.14). Catalysed by aromatase: cyp19a1a.
(6) 19-Oxoandrost-4-ene-3,17-dione <=> Estrone. 19-Oxoandrost-4-ene-3,17-dione + Oxygen + [Reduced NADPH---hemoprotein reductase] <=> Estrone + Formate + [Oxidized NADPH---hemoprotein reductase] + H2O (R02351, EC 1.14.14.14). Catalysed by aromatase: cyp19a1a.

Pyrimidine degradation, uracil => beta-alanine, thymine => 3-aminoisobutanoate (module M00046, complete in this genome)
(1) Uracil <=> 5,6-Dihydrouracil. 5,6-Dihydrouracil + NADP+ <=> Uracil + NADPH + H+ (R00978, EC 1.3.1.2). Catalysed by dihydropyrimidine dehydrogenase (NADP+): dpydb (121678361).
(2) 5,6-Dihydrouracil <=> 3-Ureidopropionate. 5,6-Dihydrouracil + H2O <=> 3-Ureidopropionate (R02269, EC 3.5.2.2). Catalysed by dihydropyrimidinase: dpys (121720203).
(3) 3-Ureidopropionate <=> beta-Alanine. 3-Ureidopropionate + H2O <=> beta-Alanine + CO2 + Ammonia (R00905, EC 3.5.1.6). Catalysed by beta-ureidopropionase: upb1 (121714966).
(4) New starting compound: Thymine <=> (R)-5,6-Dihydrothymine. (R)-5,6-Dihydrothymine + NADP+ <=> Thymine + NADPH + H+ (R01415, EC 1.3.1.2). Catalysed by dihydropyrimidine dehydrogenase (NADP+): dpydb.
(5) (R)-5,6-Dihydrothymine <=> (R)-3-Ureidoisobutyrate. (R)-5,6-Dihydrothymine + H2O <=> (R)-3-Ureidoisobutyrate (R03055, EC 3.5.2.2). Catalysed by dihydropyrimidinase: dpys.
(6) (R)-3-Ureidoisobutyrate <=> (R)-3-Amino-2-methylpropanoate. (R)-3-Ureidoisobutyrate + H2O <=> (R)-3-Amino-2-methylpropanoate + CO2 + Ammonia (R04666, EC 3.5.1.6). Catalysed by beta-ureidopropionase: upb1.

Tyrosine degradation, tyrosine => homogentisate (module M00044, complete in this genome)
(1) L-Tyrosine <=> 3-(4-Hydroxyphenyl)pyruvate. L-Tyrosine + 2-Oxoglutarate <=> 3-(4-Hydroxyphenyl)pyruvate + L-Glutamate (R00734, EC 2.6.1.1, 2.6.1.5). Catalysed by tyrosine aminotransferase: tat; aspartate aminotransferase, cytoplasmic: got1 (121685647), got1l1 (121716028); aspartate aminotransferase, mitochondrial: got2b (121694138), got2a (121724290). Alternatively: L-Tyrosine + H2O + Oxygen <=> 3-(4-Hydroxyphenyl)pyruvate + Ammonia + Hydrogen peroxide (R00729, EC 1.4.3.2). Catalysed by L-amino-acid oxidase: il4i1 (121688414), 121707337.
(2) 3-(4-Hydroxyphenyl)pyruvate <=> Homogentisate. 3-(4-Hydroxyphenyl)pyruvate + Oxygen <=> Homogentisate + CO2 (R02521, EC 1.13.11.27). Catalysed by 4-hydroxyphenylpyruvate dioxygenase: hpda (121709840), hpdb (121716099).
(3) Homogentisate <=> 4-Maleylacetoacetate. Homogentisate + Oxygen <=> 4-Maleylacetoacetate (R02519, EC 1.13.11.5). Catalysed by homogentisate 1,2-dioxygenase: hgd (121688082).
(4) 4-Maleylacetoacetate <=> 4-Fumarylacetoacetate (R03181, EC 5.2.1.2). Catalysed by maleylacetoacetate isomerase: gstz1 (121708623).
(5) 4-Fumarylacetoacetate <=> Acetoacetate + Fumarate. Acetoacetate + Fumarate <=> 4-Fumarylacetoacetate + H2O (R01364, EC 3.7.1.2). Catalysed by fumarylacetoacetase: fah (121681391).

Tetrahydrobiopterin biosynthesis, GTP => BH4 (module M00842, complete in this genome)
(1) GTP <=> Formamidopyrimidine nucleoside triphosphate. GTP + H2O <=> Formamidopyrimidine nucleoside triphosphate (R00428, EC 3.5.4.16). Catalysed by GTP cyclohydrolase IA: gch2 (121697085), gch1 (121705929).
(2) Formamidopyrimidine nucleoside triphosphate <=> 2,5-Diaminopyrimidine nucleoside triphosphate. Formamidopyrimidine nucleoside triphosphate + H2O <=> 2,5-Diaminopyrimidine nucleoside triphosphate + Formate (R05046, EC 3.5.4.16). Catalysed by GTP cyclohydrolase IA: gch2, gch1.
(3) 2,5-Diaminopyrimidine nucleoside triphosphate <=> 2,5-Diamino-6-(5'-triphosphoryl-3',4'-trihydroxy-2'-oxopentyl)-amino-4-oxopyrimidine (R05048, EC 3.5.4.16). Catalysed by GTP cyclohydrolase IA: gch2, gch1.
(4) 2,5-Diamino-6-(5'-triphosphoryl-3',4'-trihydroxy-2'-oxopentyl)-amino-4-oxopyrimidine <=> 7,8-Dihydroneopterin 3'-triphosphate. 7,8-Dihydroneopterin 3'-triphosphate + H2O <=> 2,5-Diamino-6-(5'-triphosphoryl-3',4'-trihydroxy-2'-oxopentyl)-amino-4-oxopyrimidine (R04639, EC 3.5.4.16). Catalysed by GTP cyclohydrolase IA: gch2, gch1.
(5) 7,8-Dihydroneopterin 3'-triphosphate <=> 6-Pyruvoyltetrahydropterin. 7,8-Dihydroneopterin 3'-triphosphate <=> 6-Pyruvoyltetrahydropterin + Triphosphate (R04286, EC 4.2.3.12). Catalysed by 6-pyruvoyltetrahydropterin/6-carboxytetrahydropterin synthase: pts (121700544).
(6) 6-Pyruvoyltetrahydropterin <=> Tetrahydrobiopterin. Tetrahydrobiopterin + 2 NADP+ <=> 6-Pyruvoyltetrahydropterin + 2 NADPH + 2 H+ (R08208, EC 1.1.1.153). Catalysed by sepiapterin reductase: spra (121679820).

Pyrimidine deoxyribonucleotide biosynthesis, UDP => dTTP (module M00938, complete in this genome)
(1) UDP <=> dUDP. Reaction R02018 (rrm1, rrm2b, 121711409), as in step 7 of module M00053.
(2) dUDP <=> dUTP. Reaction R02331 (nme2a, nme4, 121705386, nme3, nme6, nme7, ak9), as in step 8 of module M00053.
(3) dUTP <=> dUMP. dUTP + H2O <=> dUMP + Diphosphate (R02100, EC 3.6.1.23). Catalysed by dUTP diphosphatase: dut (121682289).
(4) dUMP <=> dTMP. dUMP + 5,10-Methylenetetrahydrofolate <=> Dihydrofolate + dTMP (R02101, EC 2.1.1.45). Catalysed by thymidylate synthase: tyms (121688535).
(5) dTMP <=> dTDP. ATP + dTMP <=> ADP + dTDP (R02094, EC 2.7.4.9). Catalysed by dTMP kinase: dtymk (121678019).
(6) dTDP <=> dTTP. ATP + dTDP <=> ADP + dTTP (R02093, EC 2.7.4.6). Catalysed by nucleoside-diphosphate kinase: nme2a, nme4, 121705386, nme3, nme6, nme7; adenylate/nucleoside-diphosphate kinase: ak9.

CMP-Neu5Ac/Neu5Gc biosynthesis, animals, UDP-GlcNAc => CMP-Neu5Ac => CMP-Neu5Gc (module M00955, complete in this genome)
(1) UDP-N-acetyl-alpha-D-glucosamine <=> N-Acetyl-D-mannosamine. UDP-N-acetyl-alpha-D-glucosamine + H2O <=> N-Acetyl-D-mannosamine + UDP (R00414, EC 3.2.1.183). Catalysed by bifunctional UDP-N-acetylglucosamine 2-epimerase / N-acetylmannosamine kinase: gne (121698656).
(2) N-Acetyl-D-mannosamine <=> N-Acetyl-D-mannosamine 6-phosphate. ATP + N-Acetyl-D-mannosamine <=> ADP + N-Acetyl-D-mannosamine 6-phosphate (R02705, EC 2.7.1.60). Catalysed by bifunctional UDP-N-acetylglucosamine 2-epimerase / N-acetylmannosamine kinase: gne.
(3) N-Acetyl-D-mannosamine 6-phosphate <=> N-Acetylneuraminate 9-phosphate. N-Acetylneuraminate 9-phosphate + Orthophosphate <=> N-Acetyl-D-mannosamine 6-phosphate + Phosphoenolpyruvate + H2O (R04435, EC 2.5.1.56, 2.5.1.57). Catalysed by sialic acid synthase: nansa (121687800).
(4) N-Acetylneuraminate 9-phosphate <=> N-Acetylneuraminate. N-Acetylneuraminate 9-phosphate + H2O <=> N-Acetylneuraminate + Orthophosphate (R01805, EC 3.1.3.29). Catalysed by N-acylneuraminate-9-phosphatase: 121685037.
(5) N-Acetylneuraminate <=> CMP-N-acetylneuraminate. CTP + N-Acetylneuraminate <=> Diphosphate + CMP-N-acetylneuraminate (R01117, EC 2.7.7.43). Catalysed by N-acylneuraminate/3-deoxy-D-glycero-D-galacto-nononate cytidylyltransferase: cmasa (121697196).
(6) CMP-N-acetylneuraminate <=> CMP-N-glycoloylneuraminate. CMP-N-acetylneuraminate + 2 Ferrocytochrome b5 + Oxygen + 2 H+ <=> CMP-N-glycoloylneuraminate + 2 Ferricytochrome b5 + H2O (R01115, EC 1.14.18.2). Catalysed by CMP-N-acetylneuraminate monooxygenase: cmah (121697443).

C19-Steroid hormone biosynthesis, pregnenolone => testosterone => dihydrotestosterone (module M00976, complete in this genome)
(1) Pregnenolone <=> 17alpha-Hydroxypregnenolone. Reaction R03783 (cyp17a1, 121690350), as in step 1 of module M00110.
(2) 17alpha-Hydroxypregnenolone <=> Dehydroepiandrosterone. Reaction R08517 (cyp17a1, 121690350), as in step 2 of module M00110.
(3) Dehydroepiandrosterone <=> Androstenedione. Reaction R01837 (hsd3b1), as in step 3 of module M00110.
(4) Androstenedione <=> Testosterone. Testosterone + NAD+ <=> Androstenedione + NADH + H+ (R01836, EC 1.1.1.239). Catalysed by 17beta-estradiol 17-dehydrogenase / 3alpha(17beta)-hydroxysteroid dehydrogenase (NAD+) / 3-oxoacyl-[acyl-carrier protein] reductase alpha subunit: hsd17b8 (121695567). Alternatively: Testosterone + NADP+ <=> Androstenedione + NADPH + H+ (R01838, EC 1.1.1.64). Catalysed by testosterone 17beta-dehydrogenase (NADP+): hsd17b3 (121689921).
(5) Testosterone <=> Dihydrotestosterone. Dihydrotestosterone + NADP+ <=> Testosterone + NADPH + H+ (R02497, EC 1.3.1.22). Catalysed by 3-oxo-5-alpha-steroid 4-dehydrogenase 1: srd5a1 (121695196); 3-oxo-5-alpha-steroid 4-dehydrogenase 2: 121685088, srd5a2a (121718636); 3-oxo-5-alpha-steroid 4-dehydrogenase 3 / polyprenol reductase: srd5a3 (121677883).

Urea cycle (module M00029, complete in this genome)
(1) Ammonia <=> Carbamoyl phosphate. 2 ATP + Ammonia + CO2 + H2O <=> 2 ADP + Orthophosphate + Carbamoyl phosphate (R00149, EC 6.3.4.16). Catalysed by carbamoyl-phosphate synthase (ammonia): cps1 (121687233).
(2) Carbamoyl phosphate + L-Ornithine <=> L-Citrulline. Carbamoyl phosphate + L-Ornithine <=> Orthophosphate + L-Citrulline (R01398, EC 2.1.3.3). Catalysed by ornithine carbamoyltransferase: otc (121690720).
(3) L-Citrulline + L-Aspartate <=> N-(L-Arginino)succinate. ATP + L-Citrulline + L-Aspartate <=> AMP + Diphosphate + N-(L-Arginino)succinate (R01954, EC 6.3.4.5). Catalysed by argininosuccinate synthase: ass1 (121680368).
(4) N-(L-Arginino)succinate <=> L-Arginine + Fumarate. N-(L-Arginino)succinate <=> Fumarate + L-Arginine (R01086, EC 4.3.2.1). Catalysed by argininosuccinate lyase: asl (121709687).
(5) L-Arginine <=> L-Ornithine + Urea. L-Arginine + H2O <=> L-Ornithine + Urea (R00551, EC 3.5.3.1). Catalysed by arginase: arg2 (121692713), arg1 (121704884).

Guanine ribonucleotide biosynthesis, IMP => GDP,GTP (module M00050, complete in this genome)
(1) IMP <=> Xanthosine 5'-phosphate. IMP + NAD+ + H2O <=> Xanthosine 5'-phosphate + NADH + H+ (R01130, EC 1.1.1.205). Catalysed by IMP dehydrogenase: impdh1b (121697242), impdh2 (121713860), impdh1a (121724463).
(2) Xanthosine 5'-phosphate <=> GMP. ATP + Xanthosine 5'-phosphate + Ammonia <=> AMP + Diphosphate + GMP (R01230, EC 6.3.5.2). Catalysed by GMP synthase (glutamine-hydrolysing): gmps (121683308). Alternatively: ATP + Xanthosine 5'-phosphate + L-Glutamine + H2O <=> AMP + Diphosphate + GMP + L-Glutamate (R01231, EC 6.3.5.2). Catalysed by GMP synthase (glutamine-hydrolysing): gmps.
(3) GMP <=> GDP. ATP + GMP <=> ADP + GDP (R00332, EC 2.7.4.8). Catalysed by guanylate kinase: guk1a (121709174).
(4) GDP <=> GTP. ATP + GDP <=> ADP + GTP (R00330, EC 2.7.4.6). Catalysed by nucleoside-diphosphate kinase: nme2a, nme4, 121705386, nme3, nme6, nme7; adenylate/nucleoside-diphosphate kinase: ak9.

Pyrimidine ribonucleotide biosynthesis, UMP => UDP/UTP,CDP/CTP (module M00052, complete in this genome)
(1) UMP <=> UDP. ATP + UMP <=> ADP + UDP (R00158, EC 2.7.4.14). Catalysed by UMP-CMP kinase: cmpk1 (121679013); UMP-CMP kinase 2, mitochondrial: cmpk2 (121692781).
(2) UDP <=> UTP. ATP + UDP <=> ADP + UTP (R00156, EC 2.7.4.6). Catalysed by nucleoside-diphosphate kinase: nme2a, nme4, 121705386, nme3, nme6, nme7; adenylate/nucleoside-diphosphate kinase: ak9.
(3) UTP <=> CTP. ATP + UTP + Ammonia <=> ADP + Orthophosphate + CTP (R00571, EC 6.3.4.2). Catalysed by CTP synthase: ctps1a (121696045), ctps1b (121721189). Alternatively: ATP + UTP + L-Glutamine + H2O <=> ADP + Orthophosphate + CTP + L-Glutamate (R00573, EC 6.3.4.2). Catalysed by CTP synthase: ctps1a, ctps1b.
(4) CTP <=> CDP. ATP + CDP <=> ADP + CTP (R00570, EC 2.7.4.6). Catalysed by nucleoside-diphosphate kinase: nme2a, nme4, 121705386, nme3, nme6, nme7; adenylate/nucleoside-diphosphate kinase: ak9.

C1-unit interconversion, eukaryotes (module M00141, complete in this genome)
(1) Tetrahydrofolate <=> 5,10-Methylenetetrahydrofolate. 5,10-Methylenetetrahydrofolate + Glycine + H2O <=> Tetrahydrofolate + L-Serine (R00945, EC 2.1.2.1). Catalysed by glycine hydroxymethyltransferase: shmt1 (121704614), shmt2 (121706822).
(2) 5,10-Methylenetetrahydrofolate <=> 5,10-Methenyltetrahydrofolate. 5,10-Methylenetetrahydrofolate + NADP+ <=> 5,10-Methenyltetrahydrofolate + NADPH (R01220, EC 1.5.1.5). Catalysed by methylenetetrahydrofolate dehydrogenase (NADP+) / methenyltetrahydrofolate cyclohydrolase / formyltetrahydrofolate synthetase: mthfd1b (121693736), mthfd1a (121711124). Alternatively: 5,10-Methylenetetrahydrofolate + NAD+ <=> 5,10-Methenyltetrahydrofolate + NADH (R01218, EC 1.5.1.15). Catalysed by methylenetetrahydrofolate dehydrogenase(NAD+) / 5,10-methenyltetrahydrofolate cyclohydrolase: mthfd2l (121716041), mthfd2 (121716163).
(3) 5,10-Methenyltetrahydrofolate <=> 10-Formyltetrahydrofolate. 5,10-Methenyltetrahydrofolate + H2O <=> 10-Formyltetrahydrofolate + H+ (R01655, EC 3.5.4.9). Catalysed by methylenetetrahydrofolate dehydrogenase (NADP+) / methenyltetrahydrofolate cyclohydrolase / formyltetrahydrofolate synthetase: mthfd1b, mthfd1a; methylenetetrahydrofolate dehydrogenase(NAD+) / 5,10-methenyltetrahydrofolate cyclohydrolase: mthfd2l, mthfd2.
(4) 10-Formyltetrahydrofolate <=> Tetrahydrofolate. Tetrahydrofolate + Formate + ATP <=> ADP + Orthophosphate + 10-Formyltetrahydrofolate (R00943, EC 6.3.4.3). Catalysed by methylenetetrahydrofolate dehydrogenase (NADP+) / methenyltetrahydrofolate cyclohydrolase / formyltetrahydrofolate synthetase: mthfd1b, mthfd1a; monofunctional C1-tetrahydrofolate synthase, mitochondrial: mthfd1l (121711209).

Catecholamine biosynthesis, tyrosine => dopamine => noradrenaline => adrenaline (module M00042, complete in this genome)
(1) L-Tyrosine <=> 3,4-Dihydroxy-L-phenylalanine. L-Tyrosine + Oxygen <=> 3,4-Dihydroxy-L-phenylalanine + H2O (R00731, EC 1.14.18.1). Catalysed by tyrosinase: tyr (121683342). Alternatively: Tetrahydrobiopterin + L-Tyrosine + Oxygen <=> 3,4-Dihydroxy-L-phenylalanine + Dihydrobiopterin + H2O (R01815, EC 1.14.16.2). Catalysed by tyrosine 3-monooxygenase: th2 (121697227), th (121723941).
(2) 3,4-Dihydroxy-L-phenylalanine <=> Dopamine. 3,4-Dihydroxy-L-phenylalanine <=> Dopamine + CO2 (R02080, EC 4.1.1.28). Catalysed by aromatic-L-amino-acid/L-tryptophan decarboxylase: 121720678, 121720679, 121721255.
(3) Dopamine <=> L-Noradrenaline. Dopamine + 2 Ascorbate + Oxygen <=> L-Noradrenaline + 2 Monodehydroascorbate + H2O (R02535, EC 1.14.17.1). Catalysed by dopamine beta-monooxygenase: dbh (121680227).
(4) L-Noradrenaline <=> L-Adrenaline. S-Adenosyl-L-methionine + L-Noradrenaline <=> S-Adenosyl-L-homocysteine + L-Adrenaline (R02533, EC 2.1.1.28). Catalysed by phenylethanolamine N-methyltransferase: 121704818.

Coenzyme A biosynthesis, pantothenate => CoA (module M00120, complete in this genome)
(1) Pantothenate <=> D-4'-Phosphopantothenate. ATP + Pantothenate <=> ADP + D-4'-Phosphopantothenate (R03018, EC 2.7.1.33). Catalysed by type II pantothenate kinase: pank1a (121684755), pank2 (121693189), pank1b (121700140).
